1950692.0 (lanl/friendlyNets): Amino sugar and nucleotide sugar metabolism
Organism: Bacteroidales bacterium UBA6397
9 reactions and 6 genes.
The model file names no subsystems; reactions are grouped by the subsystem or pathway that their identifiers have in BiGG, VMH, KEGG or MetaCyc, so a group may be only a fragment of its pathway.

reaction | equation | compartment | EC | gene rule | PMID
D-Glucosamine 1-phosphate 1,6-phosphomutase | D-Glucosamine1-phosphate ⇌ D-Glucosamine phosphate | cytosol | 5.4.2.10 | MDA3823099.1 or MDA3822558.1 | -
D-glucosamine-6-phosphate aminohydrolase (ketol isomerizing) | H2O + D-Glucosamine phosphate → NH3 + D-fructose-6-phosphate | cytosol | 3.5.99.6 | MDA3823893.1 | -
N-Acetyl-D-glucosamine 1-phosphate 1,6-phosphomutase | N-Acetyl-D-glucosamine 6-phosphate → N-Acetyl-D-glucosamine1-phosphate | cytosol | 5.4.2.3 | - | -
UTP:N-acetyl-alpha-D-glucosamine-1-phosphate uridylyltransferase | UTP + N-Acetyl-D-glucosamine1-phosphate → PPi + UDP-N-acetylglucosamine | cytosol | 2.7.7.23 | - | -
UDP-N-acetyl-D-glucosamine 2-epimerase | UDP-N-acetylglucosamine + H2O → UDP + N-Acetyl-D-mannosamine | cytosol | 3.2.1.183, 5.1.3.14 | MDA3824006.1 | -
UDP-N-acetyl-D-glucosamine 2-epimerase | UDP-N-acetylglucosamine ⇌ UDP-N-acetyl-D-mannosamine | cytosol | 5.1.3.14 | MDA3824006.1 | -
Phosphoenolpyruvate:UDP-N-acetyl-D-glucosamine 1-carboxyvinyl-transferase | UDP-N-acetylglucosamine + Phosphoenolpyruvate → UDP-N-acetylglucosamine enolpyruvate + Phosphate | cytosol | 2.5.1.7 | MDA3821139.1 | -
UDP-N-acetylmuramate:NADP+ oxidoreductase | NADPH + H+ + UDP-N-acetylglucosamine enolpyruvate → UDP-MurNAc + NADP | cytosol | 1.1.1.158, 1.3.1.98 | - | -
UDP-N-acetyl-D-glucosamine:NAD+ 6-oxidoreductase | H2O + 2 NAD + UDP-N-acetylglucosamine ⇌ UDP-N-acetyl-D-glucosaminouronate + 2 NADH + 3 H+ | cytosol | 1.1.1.136 | MDA3821080.1 | -